One subsystem of 699034.5.definedminimal (emmamglass/reconstructor), a genome-scale metabolic model of an organism or community that the file does not name: 24 reactions and 36 genes.
The model file names no subsystems; reactions are grouped by the subsystem or pathway that their identifiers have in BiGG, VMH, KEGG or MetaCyc, so a group may be only a fragment of its pathway.
The model names genes by KEGG entries, such as keb:GXN75_13265. These are probably homologs, not this organism's own genes.

1. R09800, EC 3.5.4.44
   Ectoine + H2O ⇌ (2S)-2-acetamido-4-aminobutanoate  (cytosol)
   Genes: keb:GXN75_13265 or amt:Amet_1194 or bkw:BkAM31D_11445 or bco:Bcell_3360

2. L-O-Phosphoserine phosphohydrolase, EC 3.1.3.3
   phosphoserine + H2O → Phosphate + L-Serine  (cytosol)
   Genes: fpl:Ferp_0598 or pdc:CDIF630_02014

3. 5,10-Methylenetetrahydrofolate:glycine hydroxymethyltransferase, EC 2.1.2.1
   L-Serine + Tetrahydrofolate ⇌ 5-10-Methylenetetrahydrofolate + H2O + Glycine  (cytosol)
   Genes: cdc:CD196_2568 or cdf:CD630_28340

4. Glycine-Cleavage Complex (Lipoylprotein), Mitochondrial, EC 1.4.4.2
   Lipoylprotein + Glycine + H+ ⇌ S-Aminomethyldihydrolipoylprotein + CO2  (cytosol)
   Genes: cdc:CD196_1580 or cdc:CD196_1581

5. Rxn0-5234.M.Chlamyexp.L-Allo-Threonine, EC 4.1.2.48, 4.1.2.49, 4.1.2.5
   L-Allothreonine ⇌ Glycine + Acetaldehyde  (cytosol)
   Genes: cdc:CD196_2431

6. Threonine Aldolase, EC 4.1.2.5
   L-Threonine ⇌ Glycine + Acetaldehyde  (cytosol)
   Genes: cdc:CD196_2431

7. Glycine Transaminase, EC 2.6.1.4, 2.6.1.44
   Glyoxalate + L-Glutamate ⇌ 2-Oxoglutarate + Glycine  (cytosol)
   Genes: cex:CSE_12940 or pcl:Pcal_1612

8. L-2,4-diaminobutyrate:2-oxoglutarate 4-aminotransferase, EC 2.6.1.-, 2.6.1.76
   L-Glutamate + L-Aspartate4-semialdehyde ⇌ L-2,4-Diaminobutyrate + 2-Oxoglutarate  (cytosol)
   Genes: pbh:AAW51_2718

9. Serine--Glyoxylate Aminotransferase, EC 2.6.1.45
   Glyoxalate + L-Serine ⇌ Hydroxypyruvate + Glycine  (cytosol)
   Genes: cex:CSE_12940 or pcl:Pcal_1612

10. Serine--Pyruvate Aminotransferase, EC 2.6.1.51
   Pyruvate + L-Serine ⇌ L-Alanine + Hydroxypyruvate  (cytosol)
   Genes: cex:CSE_12940 or pcl:Pcal_1612

11. L-Serine Ammonia-Lyase, EC 4.2.1.13, 4.3.1.17, 4.3.1.19
   L-Serine → NH3 + Pyruvate  (cytosol)
   Genes: cdf:CD630_32220 or cdf:CD630_25140

12. Tryptophan Synthase, EC 4.2.1.20
   L-Serine + Indoleglycerol phosphate ⇌ H2O + L-Tryptophan + Glyceraldehyde3-phosphate  (cytosol)
   Genes: cst:CLOST_1979

13. dihydrolipoylprotein:NAD+ oxidoreductase, EC 1.8.1.4
   Dihydrolipolprotein + NAD ⇌ NADH + H+ + Lipoylprotein  (cytosol)
   Genes: cdc:CD196_0669 or cdc:CD196_0040

14. Creatine amidinohydrolase, EC 3.5.3.3
   Creatine + H2O → Urea + Sarcosine  (cytosol)
   Genes: cfn:CFAL_02435 or mamo:A6B35_32655 or apm:HIMB5_00002710

15. D-Serine Ammonia-Lyase, EC 4.3.1.18
   D-Serine → NH3 + Pyruvate  (cytosol)
   Genes: ppr:PBPRA1270

16. Homoserine Dehydrogenase, EC 1.1.1.3
   L-Homoserine + NAD ⇌ NADH + H+ + L-Aspartate4-semialdehyde  (cytosol)
   Genes: cdc:CD196_1025 or cfu:CFU_2457 or cdc:CD196_1502

17. Aspartate-Semialdehyde Dehydrogenase, EC 1.2.1.11
   4-Phospho-L-aspartate + NADPH + H+ ⇌ L-Aspartate4-semialdehyde + NADP + Phosphate  (cytosol)
   Genes: kci:CKCE_0405 or cdf:CD630_32240

18. Homoserine Dehydrogenase, EC 1.1.1.3
   NADP + L-Homoserine ⇌ NADPH + H+ + L-Aspartate4-semialdehyde  (cytosol)
   Genes: cdc:CD196_1025 or cfu:CFU_2457 or cdc:CD196_1502

19. Aspartate Kinase, EC 2.7.2.4
   ATP + L-Aspartate ⇌ ADP + 4-Phospho-L-aspartate  (cytosol)
   Genes: cdc:CD196_1185 or cdf:CD630_20540

20. ATP:L-homoserine O-phosphotransferase, EC 2.7.1.39
   ATP + L-Homoserine → O-Phospho-L-homoserine + ADP + H+  (cytosol)
   Genes: hsw:Hsw_PA0101 or cdc:CD196_1983

21. O-Phospho-L-homoserine phospho-lyase (adding water), EC 4.2.3.1, 4.2.99.2
   H2O + O-Phospho-L-homoserine → Phosphate + L-Threonine  (cytosol)
   Genes: cdc:CD196_1982

22. L-Threonine:NAD+ oxidoreductase, EC 1.1.1.103
   NAD + L-Threonine ⇌ L-2-Amino-acetoacetate + NADH + H+  (cytosol)
   Genes: fek:C1H87_02770

23. L-serine dehydratase, EC 4.3.1.19
   L-Threonine → NH3 + 2-Oxobutyrate  (cytosol)
   Genes: cdf:CD630_25140

24. Phosphoglycerate Dehydrogenase, EC 1.1.1.95
   NAD + 3-Phosphoglycerate ⇌ 3-Phosphonooxypyruvate + NADH + H+  (cytosol)
   Genes: cdf:CD630_09950 or jpo:G7058_10180

Subsystem: Glycine, serine and threonine metabolism